EMBL GEMs Methyloversatilis universalis FAM5: Membrane bioenergetics
Organism: Methyloversatilis universalis FAM5
3 reactions and 1 gene.
The model file names no subsystems; reactions are grouped by the subsystem or pathway that their identifiers have in BiGG, VMH, KEGG or MetaCyc, so a group may be only a fragment of its pathway.

- FMN + H+ + Nicotinamide adenine dinucleotide phosphate - reduced → Nicotinamide adenine dinucleotide phosphate + Flavin mononucleotide reduced in the cytosol. FMN reductase  NADPH dependent, no gene assigned.
- H+ + Nicotinamide adenine dinucleotide - reduced + Menaquinone 7 → Nicotinamide adenine dinucleotide + Menaquinol 7 in the cytosol. NADH dehydrogenase  Menaquinone 7  no proton, encoded by WP_008061199.1.
- 2 H+ [cytosol] + Nitrate [cytosol] + Menaquinol 7 [cytosol] → H2O [cytosol] + Nitrite [cytosol] + 2 H+ [extracellular space] + Menaquinone 7 [cytosol]. Nitrate reductase, no gene assigned.